One subsystem of Alcanivorax-pacificus (paromita98/RECONSTRUCTION-OF-GENOME-SCALE-METABOLIC-MODEL), a genome-scale metabolic model of Isoalcanivorax pacificus: 5 reactions and 7 genes.

reaction | equation | compartment | EC | gene rule | PMID
cyclohexanol:NAD+ oxidoreductase | H+ + NADH + Cyclohexanone <-> NAD + Hexalin | cytosol | 1.1.1.90 | - | -
Cyclohexanone,NADPH:oxygen oxidoreductase (6-hydroxylating 1,2-lactonizing) | H+ + O2 + NADPH + Cyclohexanone -> H2O + NADP + 2-Oxepanone | cytosol | 1.14.13.22 | NZ_CP004387_1_1149218_1150639 or NZ_CP004387_1_1504720_1506150 or NZ_CP004387_1_3362332_3360896 or NZ_CP004387_1_3431041_3432477 | -
6-Hydroxyhexanoate:NAD oxidoreductase | NAD + 6-Hydroxyhexanoate <-> H+ + NADH + 6-Oxohexanoate | cytosol | 1.1.1.258 | - | -
6-Oxohexanoate:NADP oxidoreductase | H2O + NADP + 6-Oxohexanoate <-> 2 H+ + NADPH + Adipate | cytosol | 1.2.1.4 | NZ_CP004387_1_1556292_1557737 or NZ_CP004387_1_1605592_1607118 or NZ_CP004387_1_773321_771864 | -
rxn04472 | H+ + O2 + NADPH + 2-Hydroxycyclohexan-1-one -> H2O + NADP + 1-Oxa-2-oxo-3-hydroxycycloheptane | cytosol | 1.14.13.22 | NZ_CP004387_1_1149218_1150639 or NZ_CP004387_1_1504720_1506150 or NZ_CP004387_1_3362332_3360896 or NZ_CP004387_1_3431041_3432477 | -

Subsystem: cyclohexanol degradation